Central Metabolism in an organism or community that the file does not name
Subsystem of lane122s000519_bin.1.s (franciscozorrilla/soil_auxo), a genome-scale metabolic model of an organism or community that the file does not name. It holds 4 reactions and 5 genes.
The model file names no subsystems; reactions are grouped by the subsystem or pathway that their identifiers have in BiGG, VMH, KEGG or MetaCyc, so a group may be only a fragment of its pathway.

1. 1,3-propanediol dehydrogenase, EC 1.1.1.202
   3-Hydroxypropanal + H+ + NADH <-> 1,3-Propanediol + NAD+  (cytosol)
   Genes: NODE_21_length_65759_cov_13_862306_6 or NODE_44_length_21813_cov_5_545271_16

2. Isobutyryl-CoA mutase, EC 5.4.99.13
   Butanoyl-CoA <-> Isobutyryl-CoA  (cytosol)
   Genes: NODE_2_length_173487_cov_14_624191_4

3. Inositol 2-dehydrogenase, EC 1.1.1.18
   Myo-Inositol + NAD+ -> 2-Inosose + H+ + NADH  (cytosol)
   Genes: NODE_27_length_47380_cov_12_127349_19

4. 3-oxoacid CoA-transferase (Succinyl-CoA: acetoacetate), EC 2.8.3.5
   Acetoacetate + Succinyl-CoA <-> Acetoacetyl-CoA + Succinate  (cytosol)
   Genes: NODE_17_length_76559_cov_6_851351_57

Genes: NODE_21_length_65759_cov_13_862306_6, NODE_44_length_21813_cov_5_545271_16, NODE_2_length_173487_cov_14_624191_4, NODE_27_length_47380_cov_12_127349_19, NODE_17_length_76559_cov_6_851351_57